One subsystem of Staphylococcus_aureus_RF122_SEED_model (yw595/SEED), a genome-scale metabolic model of Staphylococcus aureus RF122: 3 reactions and 2 genes.

reaction | equation | compartment | EC | gene rule | PMID
Raffinose fructohydrolase | H2O + Melitose ⇌ D-Fructose + Melibiose | cytosol | 3.2.1.26 | peg.1865 | -
ATP:D-fructose 6-phosphotransferase | ATP + D-Fructose ⇌ ADP + D-fructose-6-phosphate | cytosol | 2.7.1.1 | peg.1864 | -
Sucrose 6-phosphate fructohydrolase | H2O + 6-Phosphosucrose ⇌ D-glucose-6-phosphate + D-Fructose | cytosol | 3.2.1.26 | peg.1865 | -

Genes: peg.1865, peg.1864

Subsystem: Sucrose utilization